Metabolic pathways - Fusarium verticillioides (part 6 of 11)
KEGG pathway fvr01100
Organism: Fusarium verticillioides (Eukaryotes > Fungi > Ascomycetes > Sordariomycetes)
Projected from a reference pathway through KEGG orthologs, so not all of it need apply to this organism.

[Betaine degradation, bacteria, betaine => pyruvate (module M00975, partly present)]
Step 2: N,N-Dimethylglycine <=> Sarcosine. N,N-Dimethylglycine + Tetrahydrofolate + Oxygen <=> Sarcosine + 5,10-Methylenetetrahydrofolate + Hydrogen peroxide (R01564, EC 1.5.3.10). Catalysed by dimethylglycine oxidase: FVEG_10784.
Step 3: Sarcosine <=> Glycine. Sarcosine + H2O + Oxygen <=> Glycine + Formaldehyde + Hydrogen peroxide (R00610, EC 1.5.3.1). Catalysed by sarcosine oxidase / L-pipecolate oxidase: FVEG_02095, FVEG_02131, FVEG_05609, FVEG_06803, FVEG_08398, FVEG_10722, FVEG_10805, FVEG_12057, FVEG_12954, FVEG_13073, FVEG_13875.
Step 4: Glycine <=> L-Serine. Reaction R00945 (FVEG_02339, FVEG_02585, FVEG_04963), as in step 1 of module M00141.
Step 5: L-Serine <=> Pyruvate. L-Serine <=> Pyruvate + Ammonia (R00220, EC 4.3.1.17, 4.3.1.19). Catalysed by threonine dehydratase: FVEG_00354, FVEG_02842, FVEG_10537; L-serine/L-threonine ammonia-lyase: FVEG_08001.

[Guanine ribonucleotide degradation, GMP => Urate (module M00959, partly present)]
Step 1: GMP <=> Guanosine. GMP + H2O <=> Guanosine + Orthophosphate (R01227, EC 3.1.3.5). Catalysed by 5'/3'-nucleotidase: FVEG_12673.
Step 2: Guanosine <=> Guanine. Reaction R02147. No gene is listed for this step.
Step 3: Guanine <=> Xanthine. Guanine + H2O <=> Xanthine + Ammonia (R01676, EC 3.5.4.3). Catalysed by guanine deaminase: FVEG_04243, FVEG_10922.
Step 4: Xanthine <=> Urate. Reaction R02103 (FVEG_09642, FVEG_12680), as in step 7 of module M00958. Alternatively: Reaction R02107 (FVEG_09642, FVEG_12680), as in step 7 of module M00958.

[GDP-D-Rha4N biosynthesis, Fru-6P => GDP-D-Rha4N (module M01006, partly present)]
Step 1: D-Fructose 6-phosphate <=> D-Mannose 6-phosphate. D-Mannose 6-phosphate <=> D-Fructose 6-phosphate (R00772, EC 5.3.1.8). Catalysed by mannose-6-phosphate isomerase: FVEG_04251, FVEG_11162.
Step 2: D-Mannose 6-phosphate <=> D-Mannose 1-phosphate. Reaction R01818 (FVEG_08054), as in step 2 of module M01015.
Step 3: D-Mannose 1-phosphate <=> GDP-mannose. Reaction R00885 (FVEG_01888, FVEG_04268), as in step 3 of module M01015.
Step 4: GDP-mannose <=> GDP-4-dehydro-6-deoxy-D-mannose. GDP-mannose <=> GDP-4-dehydro-6-deoxy-D-mannose + H2O (R00888, EC 4.2.1.47). Catalysed by GDPmannose 4,6-dehydratase: FVEG_05785.
Step 5: GDP-4-dehydro-6-deoxy-D-mannose <=> GDP-4-amino-4,6-dideoxy-alpha-D-mannose. Reaction R10460. No gene is listed for this step.

[Inositol phosphate metabolism, PI=> PIP2 => Ins(1,4,5)P3 => Ins(1,3,4,5)P4 (module M00130, partly present)]
Step 1: 1-Phosphatidyl-D-myo-inositol <=> 1-Phosphatidyl-1D-myo-inositol 4-phosphate. ATP + 1-Phosphatidyl-D-myo-inositol <=> ADP + 1-Phosphatidyl-1D-myo-inositol 4-phosphate (R03361, EC 2.7.1.67). Catalysed by phosphatidylinositol 4-kinase A: FVEG_01286; phosphatidylinositol 4-kinase type 2: FVEG_06162; phosphatidylinositol 4-kinase B: FVEG_07026.
Step 2: 1-Phosphatidyl-1D-myo-inositol 4-phosphate <=> 1-Phosphatidyl-D-myo-inositol 4,5-bisphosphate. ATP + 1-Phosphatidyl-1D-myo-inositol 4-phosphate <=> ADP + 1-Phosphatidyl-D-myo-inositol 4,5-bisphosphate (R03469, EC 2.7.1.68). Catalysed by 1-phosphatidylinositol-4-phosphate 5-kinase: FVEG_11463.
Step 3: 1-Phosphatidyl-D-myo-inositol 4,5-bisphosphate <=> D-myo-Inositol 1,4,5-trisphosphate. 1-Phosphatidyl-D-myo-inositol 4,5-bisphosphate + H2O <=> D-myo-Inositol 1,4,5-trisphosphate + 1,2-Diacyl-sn-glycerol (R03435, EC 3.1.4.11). Catalysed by phosphatidylinositol phospholipase C, delta: FVEG_04539, FVEG_06036, FVEG_12986, FVEG_14952, FVEG_16850, FVEG_17605.
Step 4: D-myo-Inositol 1,4,5-trisphosphate <=> 1D-myo-Inositol 1,3,4,5-tetrakisphosphate. Reaction R03433. No gene is listed for this step.

[Keratan sulfate degradation (module M00079, partly present)]
Step 1: Keratan sulfate <=> (Gal)2 (GlcNAc)2 (S)3. Reaction R07805. No gene is listed for this step.
Step 2: (Gal)2 (GlcNAc)2 (S)3 <=> (Gal)2 (GlcNAc)2 (S)2. Reaction R07806. No gene is listed for this step.
Step 3: (Gal)2 (GlcNAc)2 (S)2 <=> (Gal)1 (GlcNAc)2 (S)2. Reaction R07807. No gene is listed for this step.
Step 4: (Gal)1 (GlcNAc)2 (S)2 <=> (Gal)1 (GlcNAc)2 (S)1. G13073 + H2O <=> G13074 + Sulfate (R07808, EC 3.1.6.14). Catalysed by N-acetylglucosamine-6-sulfatase: FVEG_00102, FVEG_11177.
Step 5: (Gal)1 (GlcNAc)2 (S)1 <=> (Gal)1 (GlcNAc)1 (S)1. G13074 + H2O <=> G01391 + N-Acetyl-D-glucosamine (R07809, EC 3.2.1.52). Catalysed by hexosaminidase: FVEG_01414, FVEG_09934, FVEG_11647.
* Alternative to steps 4-5: (Gal)1 (GlcNAc)2 (S)2 <=> (Gal)1 (GlcNAc)1 (S)1. G13073 + H2O <=> G01391 + N-Acetyl-D-glucosamine 6-sulfate (R07810, EC 3.2.1.52). Catalysed by hexosaminidase: FVEG_01414, FVEG_09934, FVEG_11647.

[Proline metabolism (module M00972, partly present)]
Step 1: L-Ornithine <=> L-Glutamate 5-semialdehyde. L-Ornithine + 2-Oxoglutarate <=> L-Glutamate 5-semialdehyde + L-Glutamate (R00667, EC 2.6.1.13). Catalysed by ornithine--oxo-acid transaminase: FVEG_06515, FVEG_06950.
Step 2: L-Glutamate 5-semialdehyde <=> (S)-1-Pyrroline-5-carboxylate. L-Glutamate 5-semialdehyde <=> (S)-1-Pyrroline-5-carboxylate + H2O (R03314). Non-enzymatic.
Step 3: (S)-1-Pyrroline-5-carboxylate <=> L-Proline. L-Proline + NAD+ <=> (S)-1-Pyrroline-5-carboxylate + NADH + H+ (R01248, EC 1.5.1.2). Catalysed by pyrroline-5-carboxylate reductase: FVEG_05327, FVEG_10079, FVEG_10724. Alternatively: Reaction R01251 (FVEG_05327, FVEG_10079, FVEG_10724), as in step 4 of module M00015.
Step 4: L-Proline <=> (S)-1-Pyrroline-5-carboxylate. Reaction R01253. No gene is listed for this step.

[Fusarinine C biosynthesis, ornithine => fusarinine C (module M01071, partly present)]
Step 1: (R)-Mevalonate <=> Mevalonyl-CoA (R13751). Catalysed by mevalonyl-CoA ligase: FVEG_10972, FVEG_11330.
Step 2: Mevalonyl-CoA <=> Anhydromevalonyl-CoA. Reaction R13752. No gene is listed for this step.
Step 3: New starting compound: L-Ornithine <=> N5-Hydroxy-L-ornithine. L-Ornithine + NADH + H+ + Oxygen <=> N5-Hydroxy-L-ornithine + NAD+ + H2O (R10790, EC 1.14.13.196). Catalysed by L-ornithine N5-monooxygenase: FVEG_04293. Alternatively: Reaction R10789 (FVEG_04293), as in step 1 of module M01070.
Step 4: Anhydromevalonyl-CoA + N5-Hydroxy-L-ornithine <=> N5-Anhydromevalonyl-N5-hydroxy-L-ornithine. N5-Hydroxy-L-ornithine + Anhydromevalonyl-CoA <=> N5-Anhydromevalonyl-N5-hydroxy-L-ornithine + CoA (R13753, EC 2.3.1.-). Catalysed by N5-hydroxy-L-ornithine N5-transacylase: FVEG_08699, FVEG_11329, FVEG_12504.
Step 5: N5-Anhydromevalonyl-N5-hydroxy-L-ornithine <=> Fusarinine C. 3 N5-Anhydromevalonyl-N5-hydroxy-L-ornithine <=> Fusarinine C (R13754). Catalysed by fusarinine C synthase: FVEG_08697.

[GPI-anchor remodeling (module M00983, partly present)]
Step 1: C22970 <=> C22971. C22970 + H2O <=> C22971 + Hexadecanoic acid (R13398, EC 3.-.-.-). Catalysed by GPI inositol-deacylase: FVEG_07321.
Step 2: C22971 <=> C22963. C22971 + H2O <=> C22963 + Ethanolamine phosphate (R13399, EC 3.1.-.-). Catalysed by ethanolamine phosphate phosphodiesterase: FVEG_00340, FVEG_03604.
Step 3: C22963 <=> C22964. C22963 + H2O <=> C22964 + Unsaturated fatty acid (R13394, EC 3.1.1.-). Catalysed by post-GPI attachment to proteins factor 3: FVEG_01265.
Step 4: C22964 <=> C22965. Reaction R13396. No gene is listed for this step.

[GABA biosynthesis, eukaryotes, putrescine => GABA (module M00135, partly present)]
Step 1: Putrescine <=> N-Acetylputrescine. Reaction R01156. No gene is listed for this step.
Step 2: N-Acetylputrescine <=> N4-Acetylaminobutanal. N-Acetylputrescine + H2O + Oxygen <=> N4-Acetylaminobutanal + Ammonia + Hydrogen peroxide (R04025, EC 1.4.3.4). Catalysed by monoamine oxidase: FVEG_00169, FVEG_01667, FVEG_06242, FVEG_08362, FVEG_11008.
Step 3: N4-Acetylaminobutanal <=> 4-Acetamidobutanoate. N4-Acetylaminobutanal + NAD+ + H2O <=> 4-Acetamidobutanoate + NADH + H+ (R05050, EC 1.2.1.3). Catalysed by aldehyde dehydrogenase (NAD+): FVEG_00151, FVEG_00585, FVEG_00853, FVEG_01702, FVEG_04346, FVEG_04396, FVEG_06508, FVEG_07427, FVEG_09411, FVEG_10377, FVEG_11973, FVEG_13243.
Step 4: 4-Acetamidobutanoate <=> 4-Aminobutanoate. Reaction R01987. No gene is listed for this step.

[Catecholamine biosynthesis, tyrosine => dopamine => noradrenaline => adrenaline (module M00042, partly present)]
Step 1: L-Tyrosine <=> 3,4-Dihydroxy-L-phenylalanine. L-Tyrosine + Oxygen <=> 3,4-Dihydroxy-L-phenylalanine + H2O (R00731, EC 1.14.18.1). Catalysed by tyrosinase: FVEG_01614, FVEG_03534, FVEG_03589, FVEG_04071, FVEG_06859, FVEG_07441, FVEG_07596, FVEG_07657, FVEG_08309, FVEG_09948, FVEG_10660, FVEG_11137, FVEG_11735, FVEG_12404, FVEG_12513, FVEG_12936, FVEG_13776.
Step 2: 3,4-Dihydroxy-L-phenylalanine <=> Dopamine. 3,4-Dihydroxy-L-phenylalanine <=> Dopamine + CO2 (R02080, EC 4.1.1.28). Catalysed by aromatic-L-amino-acid/L-tryptophan decarboxylase: FVEG_04215, FVEG_12988.
Step 3: Dopamine <=> L-Noradrenaline. Reaction R02535. No gene is listed for this step.
Step 4: L-Noradrenaline <=> L-Adrenaline. Reaction R02533. No gene is listed for this step.

[Phosphatidylcholine (PC) biosynthesis, choline => PC (module M00090, partly present)]
Step 1: Choline <=> Choline phosphate. ATP + Choline <=> ADP + Choline phosphate (R01021, EC 2.7.1.32). Catalysed by choline kinase: FVEG_04089.
Step 2: Choline phosphate <=> CDP-choline. CTP + Choline phosphate <=> Diphosphate + CDP-choline (R01890, EC 2.7.7.15). Catalysed by choline-phosphate cytidylyltransferase: FVEG_02725.
Step 3: CDP-choline <=> Phosphatidylcholine. Reaction R01321. No gene is listed for this step.

[UDP-L-Rha biosynthesis, UDP-Glc => UDP-L-Rha (module M01021, partly present)]
Step 1: UDP-glucose <=> UDP-4-dehydro-6-deoxy-D-glucose. Reaction R00293. No gene is listed for this step.
Step 2: UDP-4-dehydro-6-deoxy-D-glucose <=> UDP-4-keto-rhamnose (R08704, EC 1.1.1.-, 5.1.3.-). Catalysed by 3,5-epimerase/4-reductase: FVEG_13508.
Step 3: UDP-4-keto-rhamnose <=> UDP-L-rhamnose. UDP-4-keto-rhamnose + NADPH + H+ <=> UDP-L-rhamnose + NADP+ (R08705, EC 1.1.1.-). Catalysed by 3,5-epimerase/4-reductase: FVEG_13508.

[Further reactions]
* (25R)-3alpha,7alpha,12alpha-Trihydroxy-5beta-cholestan-26-oyl-CoA <=> (25S)-3alpha,7alpha,12alpha-Trihydroxy-5beta-cholestan-26-oyl-CoA (R08734, EC 5.1.99.4). Catalysed by alpha-methylacyl-CoA racemase: FVEG_07989.
* 3alpha,7alpha,12alpha-Trihydroxy-5beta-24-oxocholestanoyl-CoA <=> Choloyl-CoA. Propanoyl-CoA + Choloyl-CoA <=> CoA + 3alpha,7alpha,12alpha-Trihydroxy-5beta-24-oxocholestanoyl-CoA (R03719, EC 2.3.1.176). Catalysed by sterol carrier protein 2: FVEG_11528.
* (25R)-3alpha,7alpha-Dihydroxy-5beta-cholestanoyl-CoA <=> (25S)-3alpha,7alpha-Dihydroxy-5beta-cholestanoyl-CoA (R08739, EC 5.1.99.4). Catalysed by alpha-methylacyl-CoA racemase: FVEG_07989.
* 3alpha,7alpha-Dihydroxy-5beta-24-oxocholestanoyl-CoA <=> Chenodeoxycholoyl-CoA. Propanoyl-CoA + Chenodeoxycholoyl-CoA <=> CoA + 3alpha,7alpha-Dihydroxy-5beta-24-oxocholestanoyl-CoA (R04811, EC 2.3.1.176). Catalysed by sterol carrier protein 2: FVEG_11528.
* Cycloartenol <=> 24-Methylidenecycloartanol. Cycloartenol + S-Adenosyl-L-methionine <=> 24-Methylidenecycloartanol + S-Adenosyl-L-homocysteine (R07481, EC 2.1.1.41). Catalysed by sterol 24-C-methyltransferase: FVEG_05904, FVEG_13091.
* Obtusifoliol <=> 4alpha-Methyl-5alpha-ergosta-8,14,24(28)-trien-3beta-ol. Obtusifoliol + 3 [Reduced NADPH---hemoprotein reductase] + 3 Oxygen <=> 4alpha-Methyl-5alpha-ergosta-8,14,24(28)-trien-3beta-ol + Formate + 3 [Oxidized NADPH---hemoprotein reductase] + 4 H2O (R05731, EC 1.14.14.154). Catalysed by sterol 14alpha-demethylase: FVEG_01123, FVEG_10277, FVEG_12391.
* 4alpha-Methyl-5alpha-ergosta-8,14,24(28)-trien-3beta-ol <=> 4alpha-Methylfecosterol. 4alpha-Methyl-5alpha-ergosta-8,14,24(28)-trien-3beta-ol + NADPH + H+ <=> 4alpha-Methylfecosterol + NADP+ (R07483, EC 1.3.1.70). Catalysed by Delta14-sterol reductase: FVEG_05520, FVEG_09413.
* 4alpha-Methylfecosterol <=> 24-Methylenelophenol (R07484, EC 5.3.3.5). Catalysed by cholestenol Delta-isomerase: FVEG_07039, FVEG_11622, FVEG_17062.
* Delta7-Avenasterol <=> 5-Dehydroavenasterol. Delta7-Avenasterol + 2 Ferrocytochrome b5 + Oxygen + 2 H+ <=> 5-Dehydroavenasterol + 2 Ferricytochrome b5 + 2 H2O (R07486, EC 1.14.19.20). Catalysed by Delta7-sterol 5-desaturase: FVEG_06768, FVEG_09178.
* 5-Dehydroavenasterol <=> Isofucosterol (R07487, EC 1.3.1.21). Catalysed by 7-dehydrocholesterol reductase: FVEG_13662.
* Isofucosterol <=> beta-Sitosterol. Isofucosterol + NADPH + H+ <=> beta-Sitosterol + NADP+ (R07488, EC 1.3.1.-). Catalysed by Delta24-sterol reductase: FVEG_03845, FVEG_04514.
* 5-Dehydroepisterol <=> 24-Methylenecholesterol (R07492, EC 1.3.1.21). Catalysed by 7-dehydrocholesterol reductase: FVEG_13662.
* 24-Methylenecholesterol <=> Campesterol. 24-Methylenecholesterol + NADPH + H+ <=> Campesterol + NADP+ (R07493, EC 1.3.1.-). Catalysed by Delta24-sterol reductase: FVEG_03845, FVEG_04514.
* 3-Oxopropanoate <=> 3-Hydroxypropanoate. 3-Hydroxypropanoate + NADP+ <=> 3-Oxopropanoate + NADPH + H+ (R09289, EC 1.1.1.-). Catalysed by 3-hydroxy acid dehydrogenase / malonic semialdehyde reductase: FVEG_08806, FVEG_10451.
* (3S)-Citramalyl-CoA <=> Acetyl-CoA + Pyruvate (R00237, EC 4.1.3.25). Catalysed by (S)-citramalyl-CoA lyase: FVEG_00900.
* OPC8-CoA <=> trans-2-Enoyl-OPC8-CoA. OPC8-CoA + FAD <=> trans-2-Enoyl-OPC8-CoA + FADH2 (R07888, EC 1.3.3.6). Catalysed by acyl-CoA oxidase: FVEG_11982.
* 3-Oxo-OPC8-CoA <=> OPC6-CoA. OPC6-CoA + Acetyl-CoA <=> CoA + 3-Oxo-OPC8-CoA (R07891, EC 2.3.1.16). Catalysed by acetyl-CoA acyltransferase 1: FVEG_01806, FVEG_03315, FVEG_04053, FVEG_10433, FVEG_13890.
* OPC6-CoA <=> trans-2-Enoyl-OPC6-CoA. OPC6-CoA + FAD <=> trans-2-Enoyl-OPC6-CoA + FADH2 (R07892, EC 1.3.3.6). Catalysed by acyl-CoA oxidase: FVEG_11982.
* 3-Oxo-OPC6-CoA <=> OPC4-CoA. OPC4-CoA + Acetyl-CoA <=> CoA + 3-Oxo-OPC6-CoA (R07895, EC 2.3.1.16). Catalysed by acetyl-CoA acyltransferase 1: FVEG_01806, FVEG_03315, FVEG_04053, FVEG_10433, FVEG_13890.
* OPC4-CoA <=> trans-2-Enoyl-OPC4-CoA. OPC4-CoA + FAD <=> trans-2-Enoyl-OPC4-CoA + FADH2 (R07896, EC 1.3.3.6). Catalysed by acyl-CoA oxidase: FVEG_11982.
* 3-Oxo-OPC4-CoA <=> (+)-7-Isojasmonic acid CoA. (+)-7-Isojasmonic acid CoA + Acetyl-CoA <=> CoA + 3-Oxo-OPC4-CoA (R07899, EC 2.3.1.16). Catalysed by acetyl-CoA acyltransferase 1: FVEG_01806, FVEG_03315, FVEG_04053, FVEG_10433, FVEG_13890.
* L-Phenylalanine <=> trans-Cinnamate. L-Phenylalanine <=> trans-Cinnamate + Ammonia (R00697, EC 4.3.1.24). Catalysed by phenylalanine ammonia-lyase: FVEG_03798, FVEG_10552.
* 4-Coumarate <=> p-Coumaroyl-CoA. ATP + 4-Coumarate + CoA <=> AMP + Diphosphate + p-Coumaroyl-CoA (R01616, EC 6.2.1.12). Catalysed by 4-coumarate--CoA ligase: FVEG_02988, FVEG_08886, FVEG_10510, FVEG_12997, FVEG_15898, FVEG_17473.
* Pyruvate <=> Phosphoenolpyruvate. ATP + Pyruvate + H2O <=> AMP + Phosphoenolpyruvate + Orthophosphate (R00199, EC 2.7.9.2). Catalysed by pyruvate, water dikinase: FVEG_13461.
* Pyruvate <=> Oxaloacetate. ATP + Pyruvate + HCO3- <=> ADP + Orthophosphate + Oxaloacetate (R00344, EC 6.4.1.1). Catalysed by pyruvate carboxylase: FVEG_16249.
* Citrate <=> Acetyl-CoA. ATP + Citrate + CoA <=> ADP + Orthophosphate + Acetyl-CoA + Oxaloacetate (R00352, EC 2.3.3.8). Catalysed by ATP citrate (pro-S)-lyase: FVEG_04667, FVEG_04670.
* Norsolorinic acid <=> (1'S)-Averantin. (1'S)-Averantin + NADP+ <=> Norsolorinic acid + NADPH + H+ (R10309, EC 1.1.1.349). Catalysed by norsolorinic acid ketoreductase: FVEG_09885, FVEG_13322.
* 1'-Hydroxyversicolorone <=> Versiconal hemiacetal acetate. 1'-Hydroxyversicolorone + NADPH + H+ + Oxygen <=> Versiconal hemiacetal acetate + NADP+ + H2O (R10477). Catalysed by hydroxyversicolorone monooxygenase: FVEG_07646.
* Versiconal hemiacetal acetate <=> Versiconal. Versiconal hemiacetal acetate + H2O <=> Versiconal + Acetate (R10401, EC 3.1.1.94). Catalysed by versiconal hemiacetal acetate esterase: FVEG_03630, FVEG_07643.
* 2-Oxoglutarate <=> L-Glutamate. L-Glutamate + NADP+ + H2O <=> 2-Oxoglutarate + Ammonia + NADPH + H+ (R00248, EC 1.4.1.4). Catalysed by glutamate dehydrogenase (NADP+): FVEG_07988.
* ent-Kaurene <=> Kaur-16-en-18-ol. ent-Kaurene + [Reduced NADPH---hemoprotein reductase] + Oxygen <=> Kaur-16-en-18-ol + [Oxidized NADPH---hemoprotein reductase] + H2O (R06291, EC 1.14.14.86). Catalysed by ent-kaurene oxidase: FVEG_16575.
* Kaur-16-en-18-ol <=> Kaur-16-en-18-al. Kaur-16-en-18-ol + [Reduced NADPH---hemoprotein reductase] + Oxygen <=> Kaur-16-en-18-al + [Oxidized NADPH---hemoprotein reductase] + 2 H2O (R06292, EC 1.14.14.86). Catalysed by ent-kaurene oxidase: FVEG_16575.
* Kaur-16-en-18-al <=> Kaur-16-en-18-oic acid. Kaur-16-en-18-al + [Reduced NADPH---hemoprotein reductase] + Oxygen <=> Kaur-16-en-18-oic acid + [Oxidized NADPH---hemoprotein reductase] + H2O (R06293, EC 1.14.14.86). Catalysed by ent-kaurene oxidase: FVEG_16575.
* trans-Anhydromevalonate 5-phosphate <=> Isopentenyl phosphate. trans-Anhydromevalonate 5-phosphate <=> Isopentenyl phosphate + CO2 (R12895, EC 4.1.1.126). Catalysed by flavin prenyltransferase: FVEG_03406, FVEG_15727, FVEG_16811, FVEG_17112.
* Dolichyl phosphate D-mannose + [Protein]-L-serine <=> (Man)1 (Ser/Thr)1. Dolichyl phosphate D-mannose + [Protein]-L-serine <=> Dolichyl phosphate + G13027 (R07620, EC 2.4.1.109). Catalysed by dolichyl-phosphate-mannose-protein mannosyltransferase: FVEG_01072, FVEG_02542, FVEG_09616.
* 5-Oxopentanoate <=> Glutarate. 5-Oxopentanoate + NAD+ + H2O <=> Glutarate + NADH + H+ (R02401, EC 1.2.1.20). Catalysed by succinate-semialdehyde dehydrogenase / glutarate-semialdehyde dehydrogenase: FVEG_00170, FVEG_00612, FVEG_01669, FVEG_04334, FVEG_05238, FVEG_10384.
* Glutaryl-CoA <=> Crotonoyl-CoA. Glutaryl-CoA + Electron-transferring flavoprotein <=> Crotonoyl-CoA + Reduced electron-transferring flavoprotein + CO2 (R02488, EC 1.3.8.6). Catalysed by glutaryl-CoA dehydrogenase: FVEG_11476.
* D-Glycerate <=> 2-Phospho-D-glycerate. D-Glycerate + ATP <=> 2-Phospho-D-glycerate + ADP (R08572, EC 2.7.1.165). Catalysed by glycerate 2-kinase: FVEG_03437.
* Malonyl-[acp] methyl ester <=> 3-Ketoglutaryl-[acp] methyl ester. Malonyl-[acp] methyl ester + Malonyl-[acyl-carrier protein] <=> 3-Ketoglutaryl-[acp] methyl ester + CO2 + Acyl-carrier protein (R10115, EC 2.3.1.179). Catalysed by 3-oxoacyl-[acyl-carrier-protein] synthase II: FVEG_15621.
* 3-Ketoglutaryl-[acp] methyl ester <=> 3-Hydroxyglutaryl-[acp] methyl ester. 3-Ketoglutaryl-[acp] methyl ester + NADPH + H+ <=> 3-Hydroxyglutaryl-[acp] methyl ester + NADP+ (R10116, EC 1.1.1.100). Catalysed by 3-oxoacyl-[acyl-carrier protein] reductase: FVEG_03065, FVEG_03628, FVEG_10215, FVEG_12246, FVEG_12920, FVEG_13610.
* Glutaryl-[acp] methyl ester <=> 3-Ketopimeloyl-[acp] methyl ester. Glutaryl-[acp] methyl ester + Malonyl-[acyl-carrier protein] <=> 3-Ketopimeloyl-[acp] methyl ester + CO2 + Acyl-carrier protein (R10119, EC 2.3.1.179). Catalysed by 3-oxoacyl-[acyl-carrier-protein] synthase II: FVEG_15621.
* 3-Ketopimeloyl-[acp] methyl ester <=> 3-Hydroxypimeloyl-[acp] methyl ester. 3-Ketopimeloyl-[acp] methyl ester + NADPH + H+ <=> 3-Hydroxypimeloyl-[acp] methyl ester + NADP+ (R10120, EC 1.1.1.100). Catalysed by 3-oxoacyl-[acyl-carrier protein] reductase: FVEG_03065, FVEG_03628, FVEG_10215, FVEG_12246, FVEG_12920, FVEG_13610.
* 4-Hydroxy-3-polyprenylbenzoate <=> 2-Polyprenylphenol. 2-Polyprenylphenol + CO2 <=> 4-Hydroxy-3-polyprenylbenzoate (R04985, EC 4.1.1.98). Catalysed by flavin prenyltransferase: FVEG_03406, FVEG_15727, FVEG_16811, FVEG_17112.
* 5-Methoxy-2-methyl-3-(all-trans-polyprenyl)benzene-1,4-diol <=> 3-Demethylubiquinol. 5-Methoxy-2-methyl-3-(all-trans-polyprenyl)benzene-1,4-diol + Reduced acceptor + Oxygen <=> 3-Demethylubiquinol + Acceptor + H2O (R12067, EC 1.14.99.60). Catalysed by 3-demethoxyubiquinol 3-hydroxylase: FVEG_02636.
* L-Aspartate 4-semialdehyde <=> (2S,4S)-4-Hydroxy-2,3,4,5-tetrahydrodipicolinate. L-Aspartate 4-semialdehyde + Pyruvate <=> (2S,4S)-4-Hydroxy-2,3,4,5-tetrahydrodipicolinate + H2O (R10147, EC 4.3.3.7). Catalysed by 4-hydroxy-tetrahydrodipicolinate synthase: FVEG_05936.
* (GlcNAc)4 (Man)3 (Asn)1 <=> (GlcNAc)5 (Man)3 (Asn)1. UDP-N-acetyl-D-glucosamine + G00015 <=> UDP + G00019 (R05986, EC 2.4.1.144). Catalysed by beta-1,4-mannosyl-glycoprotein beta-1,4-N-acetylglucosaminyltransferase: FVEG_06710, FVEG_06863.
* (GlcA)2 (GlcN)1 (GlcNAc)1 (S)3 <=> (GlcA)2 (GlcN)1 (GlcNAc)1 (S)2. G13036 + H2O <=> G13037 + Sulfate (R07814, EC 3.10.1.1). Catalysed by N-sulfoglucosamine sulfohydrolase: FVEG_05696.
* (GlcA)2 (GlcNAc)1 (S)1 <=> (GlcA)1 (GlcNAc)1 (S)1. G13040 + H2O <=> G09660 + D-Glucuronate (R07818, EC 3.2.1.31). Catalysed by beta-glucuronidase: FVEG_04304.
* (GlcA)1 (GlcNAc)1 (S)1 <=> (GlcA)1 (GlcNAc)1. G09660 + H2O <=> G02632 + Sulfate (R07819, EC 3.1.6.14). Catalysed by N-acetylglucosamine-6-sulfatase: FVEG_00102, FVEG_11177.
* 5-Carboxy-2-pentenoyl-CoA <=> (3S)-3-Hydroxyadipyl-CoA. 5-Carboxy-2-pentenoyl-CoA + H2O <=> (3S)-3-Hydroxyadipyl-CoA (R06942, EC 4.2.1.17). Catalysed by enoyl-CoA hydratase: FVEG_05289, FVEG_07774, FVEG_08517, FVEG_11842.
* (3S)-3-Hydroxyadipyl-CoA <=> 3-Oxoadipyl-CoA. (3S)-3-Hydroxyadipyl-CoA + NAD+ <=> 3-Oxoadipyl-CoA + NADH + H+ (R06941, EC 1.1.1.157, 1.1.1.35). Catalysed by 3-hydroxyacyl-CoA dehydrogenase: FVEG_12628; 3-hydroxybutyryl-CoA dehydrogenase: FVEG_05172.
* Oxaloacetate + Propanoyl-CoA <=> 2-Methylcitrate. 2-Methylcitrate + CoA <=> Propanoyl-CoA + Oxaloacetate + H2O (R00931, EC 2.3.3.5). Catalysed by 2-methylcitrate synthase: FVEG_00189.
* 2-Methylcitrate <=> (Z)-But-2-ene-1,2,3-tricarboxylate. 2-Methylcitrate <=> (Z)-But-2-ene-1,2,3-tricarboxylate + H2O (R04424, EC 4.2.1.79). Catalysed by 2-methylcitrate dehydratase: FVEG_02441.
* (2S,3R)-3-Hydroxybutane-1,2,3-tricarboxylate <=> Succinate. (2S,3R)-3-Hydroxybutane-1,2,3-tricarboxylate <=> Pyruvate + Succinate (R00409, EC 4.1.3.30). Catalysed by isocitrate/methylisocitrate lyase: FVEG_00190, FVEG_02611.
* Oxaloacetate <=> L-Aspartate. L-Aspartate + 2-Oxoglutarate <=> Oxaloacetate + L-Glutamate (R00355, EC 2.6.1.1). Catalysed by aspartate aminotransferase, cytoplasmic: FVEG_06348, FVEG_12365; aspartate aminotransferase, mitochondrial: FVEG_11407.
* Pyruvate <=> L-Alanine. L-Alanine + 2-Oxoglutarate <=> Pyruvate + L-Glutamate (R00258, EC 2.6.1.2). Catalysed by alanine transaminase: FVEG_02112.
* N-Acetyl-L-citrulline <=> L-Citrulline. N-Acetyl-L-citrulline + H2O <=> Acetate + L-Citrulline (R09107, EC 3.5.1.16). Catalysed by acetylornithine deacetylase: FVEG_06027, FVEG_13685.
* Indoleglycerol phosphate <=> Indole. Indoleglycerol phosphate <=> Indole + D-Glyceraldehyde 3-phosphate (R02340, EC 4.2.1.20). Catalysed by tryptophan synthase beta chain: FVEG_13904.
* Acetate <=> Acetyl phosphate. ATP + Acetate <=> ADP + Acetyl phosphate (R00315, EC 2.7.2.1). Catalysed by acetate kinase: FVEG_14837.
* Acetate <=> Acetyl-CoA. ATP + Acetate + CoA <=> AMP + Diphosphate + Acetyl-CoA (R00235, EC 6.2.1.1). Catalysed by acetyl-CoA synthetase: FVEG_00781, FVEG_09899.
* 2-Oxo-3-hydroxy-4-phosphobutanoate <=> O-Phospho-4-hydroxy-L-threonine. O-Phospho-4-hydroxy-L-threonine + 2-Oxoglutarate <=> 2-Oxo-3-hydroxy-4-phosphobutanoate + L-Glutamate (R05085, EC 2.6.1.52). Catalysed by phosphoserine aminotransferase: FVEG_04880.
* Pyridoxine phosphate <=> Pyridoxal phosphate. Pyridoxine phosphate + Oxygen <=> Hydrogen peroxide + Pyridoxal phosphate (R00278, EC 1.4.3.5). Catalysed by pyridoxamine 5'-phosphate oxidase: FVEG_04202, FVEG_04227.
* D-Galactonate <=> 2-Dehydro-3-deoxy-D-galactonate. D-Galactonate <=> 2-Dehydro-3-deoxy-D-galactonate + H2O (R03033, EC 4.2.1.6). Catalysed by galactonate dehydratase: FVEG_10086.
* L-Tryptophan <=> Tryptamine. L-Tryptophan <=> Tryptamine + CO2 (R00685, EC 4.1.1.105, 4.1.1.28). Catalysed by aromatic-L-amino-acid/L-tryptophan decarboxylase: FVEG_04215, FVEG_12988.
* 2-trans,6-trans-Farnesal <=> Farnesoic acid. 2-trans,6-trans-Farnesal + NAD+ + H2O <=> Farnesoic acid + NADH + H+ (R08146, EC 1.2.1.3). Catalysed by aldehyde dehydrogenase (NAD+): FVEG_00151, FVEG_00585, FVEG_00853, FVEG_01702, FVEG_04346, FVEG_04396, FVEG_06508, FVEG_07427, FVEG_09411, FVEG_10377, FVEG_11973, FVEG_13243.
* 5,6-Dihydrouracil <=> 3-Ureidopropionate. 5,6-Dihydrouracil + H2O <=> 3-Ureidopropionate (R02269, EC 3.5.2.2). Catalysed by dihydropyrimidinase: FVEG_07765, FVEG_07767.
* (R)-5,6-Dihydrothymine <=> (R)-3-Ureidoisobutyrate. (R)-5,6-Dihydrothymine + H2O <=> (R)-3-Ureidoisobutyrate (R03055, EC 3.5.2.2). Catalysed by dihydropyrimidinase: FVEG_07765, FVEG_07767.
* L-Threonine <=> 2-Oxobutanoate. L-Threonine <=> 2-Oxobutanoate + Ammonia (R00996, EC 4.3.1.19). Catalysed by threonine dehydratase: FVEG_00354, FVEG_02842, FVEG_10537; L-serine/L-threonine ammonia-lyase: FVEG_08001.
* L-Cystathionine <=> L-Cysteine. L-Cystathionine + H2O <=> L-Cysteine + Ammonia + 2-Oxobutanoate (R01001, EC 4.4.1.1). Catalysed by cystathionine gamma-lyase: FVEG_01304.
* L-Tyrosine <=> Tyramine. L-Tyrosine <=> Tyramine + CO2 (R00736, EC 4.1.1.28). Catalysed by aromatic-L-amino-acid/L-tryptophan decarboxylase: FVEG_04215, FVEG_12988.
* Ammonia <=> L-Glutamine. ATP + L-Glutamate + Ammonia <=> ADP + Orthophosphate + L-Glutamine (R00253, EC 6.3.1.2). Catalysed by glutamine synthetase: FVEG_00192, FVEG_02951.
* (2R)-3-Sulfolactate <=> 3-Sulfopyruvate. (2R)-3-Sulfolactate + NAD+ <=> 3-Sulfopyruvate + NADH + H+ (R07136, EC 1.1.1.37). Catalysed by malate dehydrogenase: FVEG_09068, FVEG_09181.
* L-Aspartate <=> beta-Alanine. L-Aspartate <=> beta-Alanine + CO2 (R00489, EC 4.1.1.15). Catalysed by glutamate decarboxylase: FVEG_08157, FVEG_09655, FVEG_14028.
* O-Phospho-L-homoserine <=> L-Threonine. O-Phospho-L-homoserine + H2O <=> L-Threonine + Orthophosphate (R01466, EC 4.2.3.1). Catalysed by threonine synthase: FVEG_05954.
* (GlcNAc)2 (Man)5 (Asn)1 => (GlcNAc)2 (Man)9 (Asn)1. GDP-D-mannose + G10694 <=> GDP + G01813 (R08599, EC 2.4.1.232). Catalysed by alpha 1,6-mannosyltransferase: FVEG_03975.
* 8-Amino-7-(carboxyamino)nonanoate <=> Dethiobiotin. 8-Amino-7-(carboxyamino)nonanoate + ATP <=> Dethiobiotin + ADP + Orthophosphate (R12934, EC 6.3.3.3). Catalysed by bifunctional dethiobiotin synthetase / spermidine---8-amino-7-oxononanoate transaminase: FVEG_15894.
* N-Acetyl-alpha-D-galactosamine 1-phosphate <=> UDP-N-acetyl-D-galactosamine. UTP + N-Acetyl-alpha-D-galactosamine 1-phosphate <=> Diphosphate + UDP-N-acetyl-D-galactosamine (R10183, EC 2.7.7.83). Catalysed by UDP-N-acetylglucosamine/UDP-N-acetylgalactosamine diphosphorylase: FVEG_00628.
* Lycopene <=> gamma-Carotene (R05341, EC 5.5.1.19). Catalysed by 15-cis-phytoene synthase / lycopene beta-cyclase: FVEG_10718.
* Testosterone <=> Dihydrotestosterone. Dihydrotestosterone + NADP+ <=> Testosterone + NADPH + H+ (R02497, EC 1.3.1.22). Catalysed by 3-oxo-5-alpha-steroid 4-dehydrogenase 3 / polyprenol reductase: FVEG_05346.
* 1D-myo-Inositol 3-phosphate <=> myo-Inositol. 1D-myo-Inositol 3-phosphate + H2O <=> myo-Inositol + Orthophosphate (R01187, EC 3.1.3.25). Catalysed by myo-inositol-1(or 4)-monophosphatase: FVEG_05967, FVEG_07275.
* 5-Hydroxy-L-tryptophan <=> Serotonin. 5-Hydroxy-L-tryptophan <=> Serotonin + CO2 (R02701, EC 4.1.1.28). Catalysed by aromatic-L-amino-acid/L-tryptophan decarboxylase: FVEG_04215, FVEG_12988.
* (S)-Malate <=> Pyruvate + CO2. (S)-Malate + NADP+ <=> Pyruvate + CO2 + NADPH + H+ (R00216, EC 1.1.1.40). Catalysed by malate dehydrogenase (oxaloacetate-decarboxylating)(NADP+): FVEG_07972.
* D-erythro-3-Methylmalate <=> 2-Oxobutanoate. 2-Oxobutanoate + CO2 + NADH + H+ <=> D-erythro-3-Methylmalate + NAD+ (R00994, EC 1.1.1.85). Catalysed by 3-isopropylmalate dehydrogenase: FVEG_04748, FVEG_10511.
* [Lipoyl-carrier protein E2]-N6-octanoyl-L-lysine <=> Enzyme N6-(dihydrolipoyl)lysine. [Lipoyl-carrier protein E2]-N6-octanoyl-L-lysine + [Fe-S] cluster scaffold protein carrying a [4Fe-4S]2+ cluster + 2 S-Adenosyl-L-methionine + 2 Reduced [2Fe-2S] ferredoxin + 8 H+ <=> Enzyme N6-(dihydrolipoyl)lysine + [Fe-S] cluster scaffold protein + 2 Hydrogen sulfide + 4 Fe2+ + 2 L-Methionine + 2 5'-Deoxyadenosine + 2 Oxidized [2Fe-2S] ferredoxin (R12423, EC 2.8.1.8). Catalysed by lipoyl synthase: FVEG_03996.
* 2,5-Dioxopentanoate <=> 2-Oxoglutarate. 2,5-Dioxopentanoate + NADP+ + H2O <=> 2-Oxoglutarate + NADPH + H+ (R00264, EC 1.2.1.3). Catalysed by aldehyde dehydrogenase (NAD+): FVEG_00151, FVEG_00585, FVEG_00853, FVEG_01702, FVEG_04346, FVEG_04396, FVEG_06508, FVEG_07427, FVEG_09411, FVEG_10377, FVEG_11973, FVEG_13243.
* 5-(2-Hydroxyethyl)-4-methylthiazole <=> 4-Methyl-5-(2-phosphooxyethyl)thiazole. ATP + 5-(2-Hydroxyethyl)-4-methylthiazole <=> ADP + 4-Methyl-5-(2-phosphooxyethyl)thiazole (R04448, EC 2.7.1.50). Catalysed by thiamine-phosphate diphosphorylase / hydroxyethylthiazole kinase: FVEG_05316.
* 4-Amino-5-hydroxymethyl-2-methylpyrimidine <=> 4-Amino-2-methyl-5-(phosphooxymethyl)pyrimidine. ATP + 4-Amino-5-hydroxymethyl-2-methylpyrimidine <=> ADP + 4-Amino-2-methyl-5-(phosphooxymethyl)pyrimidine (R03471, EC 2.7.1.49). Catalysed by hydroxymethylpyrimidine/phosphomethylpyrimidine kinase / thiaminase: FVEG_10314.
* 4-Amino-5-hydroxymethyl-2-methylpyrimidine diphosphate + 4-Methyl-5-(2-phosphooxyethyl)thiazole <=> Thiamin monophosphate. 4-Amino-5-hydroxymethyl-2-methylpyrimidine diphosphate + 4-Methyl-5-(2-phosphooxyethyl)thiazole <=> Diphosphate + Thiamin monophosphate (R03223, EC 2.5.1.3). Catalysed by thiamine-phosphate diphosphorylase / hydroxyethylthiazole kinase: FVEG_05316.
